EMBL GEMs Cupriavidus metallidurans CH34: Transport
Organism: Cupriavidus metallidurans CH34
72 reactions and 85 genes.
The model file names no subsystems; reactions are grouped by the subsystem or pathway that their identifiers have in BiGG, VMH, KEGG or MetaCyc, so a group may be only a fragment of its pathway.

1. Acetoin transport via ABC system
   ATP [cytosol] + H2O [cytosol] + R Acetoin [extracellular space] -> ADP [cytosol] + H+ [cytosol] + Phosphate [cytosol] + R Acetoin [cytosol]

2. L-arabinose transport via proton symport
   L-Arabinose [extracellular space] + H+ [extracellular space] <-> L-Arabinose [cytosol] + H+ [cytosol]
   Genes: WP_011516151.1 or WP_011519852.1

3. L-aspartate transport via ABC system, EC 3.6.3.21
   ATP [cytosol] + H2O [cytosol] + L-Aspartate [extracellular space] -> ADP [cytosol] + L-Aspartate [cytosol] + H+ [cytosol] + Phosphate [cytosol]
   Genes: gltK and NDB4MOL1_RS18350 and WP_011515277.1 and WP_011515278.1

4. L aspartate reversible transport via proton symport
   L-Aspartate [extracellular space] + H+ [extracellular space] <-> L-Aspartate [cytosol] + H+ [cytosol]
   Genes: WP_011515450.1

5. Butanesulfonate transport via ABC system
   ATP [cytosol] + H2O [cytosol] + Butanesulfonate [extracellular space] -> ADP [cytosol] + H+ [cytosol] + Phosphate [cytosol] + Butanesulfonate [cytosol]
   Genes: WP_008644773.1 and WP_011517416.1 and WP_011518821.1

6. Calcium transport inout via proton antiporter
   Calcium [cytosol] + H+ [extracellular space] <-> H+ [cytosol] + Calcium [extracellular space]
   Genes: WP_029310166.1

7. Cadmium transport out via ABC system, EC 3.6.3.46
   ATP [cytosol] + Cadmium [cytosol] + H2O [cytosol] -> ADP [cytosol] + H+ [cytosol] + Phosphate [cytosol] + Cadmium [extracellular space]
   Genes: NDB4MOL1_RS00190

8. Cadminum transport out via antiport
   Cadmium [cytosol] + H+ [extracellular space] + Potassium [extracellular space] -> H+ [cytosol] + Potassium [cytosol] + Cadmium [extracellular space]
   Genes: NDB4MOL1_RS00225

9. Citrate transport via acetate antiport
   Acetate [cytosol] + Citrate [extracellular space] -> Citrate [cytosol] + Acetate [extracellular space]
   Genes: WP_011519409.1

10. Cobalt (Co+2) transport via diffusion (extracellular to cytoplasm)
   Co2+ [cytosol] <-> Co2+ [extracellular space]
   Genes: WP_011517760.1 or WP_029306794.1

11. Chromate transport out via proton antiport
   H+ [extracellular space] + Chromate [cytosol] -> H+ [cytosol] + Chromate [extracellular space]
   Genes: NDB4MOL1_RS03110

12. Crotonobetaine transport in via ABC system
   ATP [cytosol] + H2O [cytosol] + Crotonobetaine [extracellular space] -> ADP [cytosol] + Crotonobetaine [cytosol] + H+ [cytosol] + Phosphate [cytosol]

13. Diacetyl transport out via proton antiport
   H+ [extracellular space] + Diacetyl [cytosol] -> H+ [cytosol] + Diacetyl [extracellular space]

14. Dipeptide transport via ABC system  cgly
   ATP [cytosol] + H2O [cytosol] + Cys-Gly [extracellular space] -> ADP [cytosol] + Cys-Gly [cytosol] + H+ [cytosol] + Phosphate [cytosol]
   Genes: NDB4MOL1_RS28270 and WP_011516852.1 and WP_011519025.1 and WP_029310044.1

15. Ethanesulfonate transport via ABC system
   ATP [cytosol] + H2O [cytosol] + Ethanesulfonate [extracellular space] -> ADP [cytosol] + H+ [cytosol] + Phosphate [cytosol] + Ethanesulfonate [cytosol]
   Genes: WP_008644773.1 and WP_011517416.1 and WP_011518821.1

16. Iron (II) transport via ABC system
   ATP [cytosol] + H2O [cytosol] + Fe2+ [extracellular space] -> ADP [cytosol] + Fe2+ [cytosol] + H+ [cytosol] + Phosphate [cytosol]
   Genes: WP_011516813.1 or WP_011517674.1

17. D-fructose transport via PEP:Pyr PTS
   Phosphoenolpyruvate [cytosol] + D-Fructose [extracellular space] -> D-Fructose 1-phosphate [cytosol] + Pyruvate [cytosol]
   Genes: WP_017511024.1 or (NDB4MOL1_RS13005 and WP_011515142.1 and WP_017511024.1)

18. Fumarate reversible transport via symport
   Fumarate [extracellular space] + H+ [extracellular space] <-> Fumarate [cytosol] + H+ [cytosol]
   Genes: WP_011515879.1 or WP_011515909.1

19. Galactarate transport in via proton symport
   H+ [extracellular space] + D Galactarate [extracellular space] -> H+ [cytosol] + D Galactarate [cytosol]
   Genes: NDB4MOL1_RS06490

20. D galactose transport in via proton symport
   D-Galactose [extracellular space] + H+ [extracellular space] -> D-Galactose [cytosol] + H+ [cytosol]
   Genes: WP_011519852.1

21. D-galacturonate transport via proton symport, reversible
   D-Galacturonate [extracellular space] + H+ [extracellular space] <-> D-Galacturonate [cytosol] + H+ [cytosol]
   Genes: WP_011518403.1

22. D-glucose transport via ABC system, EC 3.6.3.17
   ATP [cytosol] + H2O [cytosol] + D-Glucose [extracellular space] -> ADP [cytosol] + D-Glucose [cytosol] + H+ [cytosol] + Phosphate [cytosol]
   Genes: WP_008641554.1 and WP_011514943.1 and WP_011514944.1

23. D-gluconate transport via proton symport, reversible
   D-Gluconate [extracellular space] + H+ [extracellular space] <-> D-Gluconate [cytosol] + H+ [cytosol]

24. D-glucuronate transport via proton symport, reversible
   D-Glucuronate [extracellular space] + H+ [extracellular space] <-> D-Glucuronate [cytosol] + H+ [cytosol]
   Genes: WP_008649893.1 or WP_011518403.1

25. L-glutamine transport via ABC system, EC 3.6.3.21
   ATP [cytosol] + H2O [cytosol] + L-Glutamine [extracellular space] -> ADP [cytosol] + L-Glutamine [cytosol] + H+ [cytosol] + Phosphate [cytosol]
   Genes: WP_008643603.1 and NDB4MOL1_RS24310 and NDB4MOL1_RS24305 and NDB4MOL1_RS24315

26. L-glutamate transport via ABC system, EC 3.6.3.21
   ATP [cytosol] + H2O [cytosol] + L-Glutamate [extracellular space] -> ADP [cytosol] + L-Glutamate [cytosol] + H+ [cytosol] + Phosphate [cytosol]
   Genes: (NDB4MOL1_RS24310 and WP_011515228.1) or (gltK and NDB4MOL1_RS18350 and WP_011515277.1 and WP_011515278.1)

27. L glutamate transport via proton symport  reversible
   L-Glutamate [extracellular space] + H+ [extracellular space] <-> L-Glutamate [cytosol] + H+ [cytosol]
   Genes: WP_011515450.1 or WP_011515909.1

28. Na+/glutamate symport
   L-Glutamate [extracellular space] + Sodium [extracellular space] -> L-Glutamate [cytosol] + Sodium [cytosol]
   Genes: WP_011515450.1 or WP_011515909.1

29. Glycine betaine transport via proton symport, reversible
   Glycine betaine [extracellular space] + H+ [extracellular space] <-> Glycine betaine [cytosol] + H+ [cytosol]

30. Sn-Glycerol 3-phosphate transport via ABC system, EC 3.6.3.20
   ATP [cytosol] + H2O [cytosol] + Glycerol 3-phosphate [extracellular space] -> ADP [cytosol] + Glycerol 3-phosphate [cytosol] + H+ [cytosol] + Phosphate [cytosol]
   Genes: WP_011516763.1 and WP_011516764.1 and WP_011516765.1 and WP_011516766.1

31. Hexadecanoate transport via proton symport
   H+ [periplasm] + Hexadecanoate (n-C16:0) [periplasm] -> H+ [cytosol] + Hexadecanoate (n-C16:0) [cytosol]
   Genes: WP_011518058.1

32. Hexanesulfonate transport via ABC system
   ATP [cytosol] + H2O [cytosol] + Hexanesulfonate [extracellular space] -> ADP [cytosol] + H+ [cytosol] + Phosphate [cytosol] + Hexanesulfonate [cytosol]
   Genes: WP_008644773.1 and WP_011517416.1 and WP_011518821.1

33. L histidine reversible transport via proton symport
   H+ [extracellular space] + L-Histidine [extracellular space] <-> H+ [cytosol] + L-Histidine [cytosol]
   Genes: WP_011519348.1

34. Ydroxyphenylacetate transport in via proton symporter
   H+ [extracellular space] + 4-Hydroxyphenylacetate [extracellular space] <-> H+ [cytosol] + 4-Hydroxyphenylacetate [cytosol]
   Genes: WP_011515530.1

35. Inositol transport in via proton symport
   H+ [extracellular space] + Myo-Inositol [extracellular space] <-> H+ [cytosol] + Myo-Inositol [cytosol]

36. Isethionate transport via ABC system
   ATP [cytosol] + H2O [cytosol] + Isethionate [extracellular space] -> ADP [cytosol] + H+ [cytosol] + Phosphate [cytosol] + Isethionate [cytosol]
   Genes: WP_008644773.1 and WP_011517416.1 and WP_011518821.1

37. Potassium transport via uniport (facilitated diffusion)
   Potassium [extracellular space] -> Potassium [cytosol]
   Genes: WP_011517472.1

38. L-leucine transport via ABC system
   ATP [cytosol] + H2O [cytosol] + L-Leucine [extracellular space] -> ADP [cytosol] + H+ [cytosol] + L-Leucine [cytosol] + Phosphate [cytosol]
   Genes: livG and WP_011517064.1 and WP_011517065.1 and WP_011517066.1 and WP_011517421.1

39. L lysine transport out via proton antiport reversible
   L-Lysine [cytosol] + H+ [extracellular space] -> H+ [cytosol] + L-Lysine [extracellular space]
   Genes: WP_011518426.1

40. L malate reversible transport via proton symport
   H+ [extracellular space] + L-Malate [extracellular space] <-> H+ [cytosol] + L-Malate [cytosol]
   Genes: WP_011515879.1 or WP_011515909.1 or WP_011519409.1

41. MALTHPabc
   ATP [cytosol] + H2O [cytosol] + Maltoheptaose [extracellular space] -> ADP [cytosol] + H+ [cytosol] + Maltoheptaose [cytosol] + Phosphate [cytosol]
   Genes: WP_008641554.1 and WP_011514943.1 and WP_011514944.1

42. Mannotetraose transport via ABC transporter
   ATP [cytosol] + H2O [cytosol] + Mannotetraose [extracellular space] -> ADP [cytosol] + H+ [cytosol] + Phosphate [cytosol] + Mannotetraose [cytosol]

43. L-methionine transport via ABC system
   ATP [cytosol] + H2O [cytosol] + L-Methionine [extracellular space] -> ADP [cytosol] + H+ [cytosol] + L-Methionine [cytosol] + Phosphate [cytosol]
   Genes: NDB4MOL1_RS24570 and NDB4MOL1_RS24580 and WP_011515580.1

44. Magnesium transport in/out via permease (no H+)
   Magnesium [extracellular space] -> Magnesium [cytosol]
   Genes: WP_011517760.1 or WP_029306794.1 or WP_029308396.1

45. Molybdate transport via ABC system, EC 3.6.3.29
   ATP [cytosol] + H2O [cytosol] + Molybdate [extracellular space] -> ADP [cytosol] + H+ [cytosol] + Molybdate [cytosol] + Phosphate [cytosol]
   Genes: modB and WP_011515429.1 and WP_011515432.1 and WP_029308392.1

46. Methanesulfonate transport via ABC system
   ATP [cytosol] + H2O [cytosol] + Methanesulfonate [extracellular space] -> ADP [cytosol] + H+ [cytosol] + Methanesulfonate [cytosol] + Phosphate [cytosol]
   Genes: WP_008644773.1 and WP_011517416.1 and WP_011518821.1

47. Nickel transport via ABC system, EC 3.6.3.24
   ATP [cytosol] + H2O [cytosol] + Nickel [extracellular space] -> ADP [cytosol] + H+ [cytosol] + Nickel [cytosol] + Phosphate [cytosol]
   Genes: WP_011516273.1 or (WP_003056095.1 and WP_011516273.1)

48. O-antigen unit (O5) translocase
   H+ [periplasm] + Undecaprenyl diphosphate galactose-rhamnose-mannose-abequose-acetyl [cytosol] -> H+ [cytosol] + Undecaprenyl diphosphate galactose-rhamnose-mannose-abequose-acetyl [periplasm]

49. O-antigen unit (O5) translocase
   Undecaprenyl diphosphate galactose-rhamnose-mannose-abequose-acetyl [periplasm] -> Undecaprenyl diphosphate galactose-rhamnose-mannose-abequose-acetyl [extracellular space]

50. Octadecanoate transport via proton symport
   H+ [periplasm] + Octadecanoate (n-C18:0) [periplasm] -> H+ [cytosol] + Octadecanoate (n-C18:0) [cytosol]
   Genes: WP_011517728.1

51. Octadecenoate transport via proton symport
   H+ [periplasm] + Octadecenoate (n-C18:1) [periplasm] -> H+ [cytosol] + Octadecenoate (n-C18:1) [cytosol]
   Genes: WP_011517728.1

52. L phenylalanine reversible transport via proton symport
   H+ [extracellular space] + L-Phenylalanine [extracellular space] <-> H+ [cytosol] + L-Phenylalanine [cytosol]
   Genes: WP_011519348.1

53. Phosphate transport via ABC system, EC 3.6.3.27
   ATP [cytosol] + H2O [cytosol] + Phosphate [extracellular space] -> ADP [cytosol] + H+ [cytosol] + 2 Phosphate [cytosol]
   Genes: pstB and WP_011516890.1 and WP_011516891.1 and WP_011516892.1

54. Phosphate transport in/out via three Na+ symporter
   3 Sodium [extracellular space] + Phosphate [extracellular space] -> 3 Sodium [cytosol] + Phosphate [cytosol]
   Genes: WP_035820684.1

55. Putrescine transport via ABC system, EC 3.6.3.31
   ATP [cytosol] + H2O [cytosol] + Putrescine [extracellular space] -> ADP [cytosol] + H+ [cytosol] + Phosphate [cytosol] + Putrescine [cytosol]
   Genes: WP_011518879.1 and WP_011518880.1 and WP_011518881.1 and WP_085960514.1

56. Agmatine/putrescine antiporter (periplasm)
   Putrescine [cytosol] + Agmatine [periplasm] <-> Agmatine [cytosol] + Putrescine [periplasm]
   Genes: WP_011519348.1 or WP_011519597.1

57. SKMt2
   H+ [extracellular space] + Shikimate [extracellular space] <-> H+ [cytosol] + Shikimate [cytosol]
   Genes: WP_011520014.1

58. Sulfate transport in via proton symport
   H+ [extracellular space] + Sulfate [extracellular space] -> H+ [cytosol] + Sulfate [cytosol]
   Genes: WP_011519095.1 or WP_033724045.1

59. Spermidine transport via ABC system, EC 3.6.3.31
   ATP [cytosol] + H2O [cytosol] + Spermidine [extracellular space] -> ADP [cytosol] + H+ [cytosol] + Phosphate [cytosol] + Spermidine [cytosol]
   Genes: WP_011518879.1 and WP_011518880.1 and WP_011518881.1 and WP_085960514.1

60. Sulfur diffusion
   Sulfur [extracellular space] <-> Sulfur [cytosol]
   Genes: none (spontaneous)

61. Sulfoacetate transport via ABC system
   ATP [cytosol] + H2O [cytosol] + Sulfoacetate [extracellular space] -> ADP [cytosol] + H+ [cytosol] + Phosphate [cytosol] + Sulfoacetate [cytosol]
   Genes: WP_008644773.1 and WP_011517416.1 and WP_011518821.1

62. Sulfate transport via ABC system, EC 3.6.3.25
   ATP [cytosol] + H2O [cytosol] + Sulfate [extracellular space] -> ADP [cytosol] + H+ [cytosol] + Phosphate [cytosol] + Sulfate [cytosol]
   Genes: WP_011518239.1 or (modB and WP_011515429.1 and WP_011515432.1 and WP_029308392.1)

63. Taurine transport via ABC system, EC 3.6.3.36
   ATP [cytosol] + H2O [cytosol] + Taurine [extracellular space] -> ADP [cytosol] + H+ [cytosol] + Phosphate [cytosol] + Taurine [cytosol]
   Genes: WP_008644773.1 and WP_011517416.1 and WP_011518821.1

64. Trehalose  transport via ABC system
   ATP [cytosol] + H2O [cytosol] + Trehalose [extracellular space] -> ADP [cytosol] + H+ [cytosol] + Phosphate [cytosol] + Trehalose [cytosol]
   Genes: WP_008641554.1 and WP_011514943.1 and WP_011514944.1

65. L tryptophan reversible transport via proton symport
   H+ [extracellular space] + L-Tryptophan [extracellular space] <-> H+ [cytosol] + L-Tryptophan [cytosol]
   Genes: WP_011519348.1

66. Thiosulfate transport via ABC system, EC 3.6.3.25
   ATP [cytosol] + H2O [cytosol] + Thiosulfate [extracellular space] -> ADP [cytosol] + H+ [cytosol] + Phosphate [cytosol] + Thiosulfate [cytosol]
   Genes: WP_011518239.1 or (modB and WP_011515429.1 and WP_011515432.1 and WP_029308392.1)

67. L tyrosine reversible transport via proton symport
   H+ [extracellular space] + L-Tyrosine [extracellular space] <-> H+ [cytosol] + L-Tyrosine [cytosol]
   Genes: WP_011519348.1

68. Uracil transport in via proton symport
   H+ [extracellular space] + Uracil [extracellular space] -> H+ [cytosol] + Uracil [cytosol]
   Genes: WP_011515577.1

69. Xanthine transport in via proton symport
   H+ [extracellular space] + Xanthine [extracellular space] -> H+ [cytosol] + Xanthine [cytosol]
   Genes: WP_011515709.1 or WP_011518245.1

70. Zinc transport out via antiport
   Zinc [cytosol] + H+ [extracellular space] + Potassium [extracellular space] -> H+ [cytosol] + Potassium [cytosol] + Zinc [extracellular space]
   Genes: NDB4MOL1_RS00225

71. Copper transport via ABC system, EC 3.6.3.4
   ATP [cytosol] + H2O [cytosol] + Cu2+ [extracellular space] -> ADP [cytosol] + Cu2+ [cytosol] + H+ [cytosol] + Phosphate [cytosol]
   Genes: WP_011517003.1

72. Copper export via ATPase, EC 3.6.3.4
   ATP [cytosol] + Cu2+ [cytosol] + H2O [cytosol] -> ADP [cytosol] + H+ [cytosol] + Phosphate [cytosol] + Cu2+ [extracellular space]
   Genes: WP_008652096.1 or WP_011229398.1 or WP_011517003.1 or WP_011517944.1

Genes: WP_011519348.1, WP_011519597.1, WP_011516151.1, WP_011519852.1, gltK, NDB4MOL1_RS18350, WP_011515277.1, WP_011515278.1, WP_011515450.1, WP_008644773.1, WP_011517416.1, WP_011518821.1, WP_029310166.1, NDB4MOL1_RS00190, NDB4MOL1_RS00225, WP_011519409.1, WP_011517760.1, WP_029306794.1, NDB4MOL1_RS03110, WP_011517003.1, WP_008652096.1, WP_011229398.1, WP_011517944.1, NDB4MOL1_RS28270, WP_011516852.1, WP_011519025.1, WP_029310044.1, WP_011516813.1, WP_011517674.1, WP_017511024.1, NDB4MOL1_RS13005, WP_011515142.1, WP_011515879.1, WP_011515909.1, NDB4MOL1_RS06490, WP_011518403.1, WP_008641554.1, WP_011514943.1, WP_011514944.1, WP_008649893.1, WP_008643603.1, NDB4MOL1_RS24310, NDB4MOL1_RS24305, NDB4MOL1_RS24315, WP_011515228.1, WP_011516763.1, WP_011516764.1, WP_011516765.1, WP_011516766.1, WP_011518058.1, WP_011515530.1, WP_011517472.1, livG, WP_011517064.1, WP_011517065.1, WP_011517066.1, WP_011517421.1, WP_011518426.1, NDB4MOL1_RS24570, NDB4MOL1_RS24580, WP_011515580.1, WP_029308396.1, modB, WP_011515429.1, WP_011515432.1, WP_029308392.1, WP_011516273.1, WP_003056095.1, WP_011517728.1, pstB, WP_011516890.1, WP_011516891.1, WP_011516892.1, WP_035820684.1, WP_011518879.1, WP_011518880.1, WP_011518881.1, WP_085960514.1, WP_011520014.1, WP_011519095.1, WP_033724045.1, WP_011518239.1, WP_011515577.1, WP_011515709.1, WP_011518245.1